Redox Metabolism in an organism or community that the file does not name
Subsystem of SRR9222249.asm1 (Gibbons-Lab/2021_microbiome_course_data), a genome-scale metabolic model of an organism or community that the file does not name. It holds 6 reactions and 6 genes.
The model file names no subsystems; reactions are grouped by the subsystem or pathway that their identifiers have in BiGG, VMH, KEGG or MetaCyc, so a group may be only a fragment of its pathway.

- Formaldehyde + H2O + NAD+ -> Formate + 2 H+ + NADH in the cytosol. Aldehyde dehydrogenase  formaldehyde  NAD (EC 1.2.1.46), encoded by k141_58_42.
- 2 H+ [cytosol] + Menaquinol 8 [cytosol] + 0.5 O2 [cytosol] -> H2O [cytosol] + 2 H+ [extracellular space] + Menaquinone 8 [cytosol]. CYTBD2, encoded by k141_17_16 and k141_17_17.
- Ethanolamine + Reduced FMN + O2 -> Acetaldehyde + FMN C17H19N4O9P + Nitrite + 6 H+ in the cytosol. Nitronate Monooxygenase, encoded by k141_56_5 or k141_65_13.
- 6 Reduced ferredoxin + 8 H+ + Sulfite -> 6 Oxidized ferredoxin + 3 H2O + Hydrogen sulfide in the cytosol. MNXR84814, no gene assigned.
- Carboxymycobactin T (R=8 carbon, final carbon is carboxyl group) [cytosol] + Iron (Fe3+) [extracellular space] -> Iron(III) chelated carboxymycobactin T (R=8 carbon, final carbon is carboxyl group) [cytosol]. CMCBTFL, encoded by k141_58_255.
- Iron(III) chelated carboxymycobactin T (R=8 carbon, final carbon is carboxyl group) -> Carboxymycobactin T (R=8 carbon, final carbon is carboxyl group) + Iron (Fe3+) + H+ in the cytosol. CMCBTFU, encoded by k141_58_255.

Genes: k141_58_42, k141_58_255, k141_17_16, k141_17_17, k141_56_5, k141_65_13